Model Exported from COBRA Toolbox (emilpaulitz/PCM): MetaCyc:biotin biosynthesis from 8-amino-7-oxononanoate I
Organism: an organism or community that the file does not name
3 reactions.

1. 7,8-diaminononanoate:carbon-dioxide cyclo-ligase
   Adenosine 5-triphosphate + 7,8-Diaminononanoate + CO2, carbon dioxide -> Adenosine 5-diphosphate + Orthophosphate + 2 H+, proton + Dethiobiotin  (chloroplast)
   Note: Evidence and GPR from Uniprot or BRENDA

2. S-adenosyl-L-methionine:8-amino-7-oxononanoate aminotransferase
   8-Amino-7-oxononanoate + S-Adenosylmethionine -> 7,8-Diaminononanoate + S-Adenosyl-4-methylthio-2-oxobutanoate  (chloroplast)
   Note: Evidence and GPR from Uniprot or BRENDA

3. S-adenosyl-L-methionine:8-amino-7-oxononanoate aminotransferase (reversible)
   7,8-Diaminononanoate + S-Adenosyl-4-methylthio-2-oxobutanoate -> 8-Amino-7-oxononanoate + S-Adenosylmethionine  (chloroplast)
   Note: Evidence and GPR from Uniprot or BRENDA